A KEGG organism pathway
Organism: Bordetella holmesii 44057 (Prokaryotes > Bacteria > Betaproteobacteria > Bordetella)
Projected from a reference pathway through KEGG orthologs, so not all of it need apply to this organism.
Only part of this genome's gene assignments is listed here.

Reactions:
L-Asparagine => L-Aspartate. L-Asparagine + H2O <=> L-Aspartate + Ammonia (R00485, EC 3.5.1.1). Catalysed by L-asparaginase / beta-aspartyl-peptidase: iaaA (D558_2340).
3-Cyano-L-alanine => gamma-Glutamyl-beta-cyanoalanine. 3-Cyano-L-alanine + L-Glutamate <=> gamma-Glutamyl-beta-cyanoalanine + H2O (R03970, EC 2.3.2.2). Catalysed by gamma-glutamyltranspeptidase / glutathione hydrolase: D558_2519.
3-Aminopropiononitrile => gamma-Glutamyl-beta-aminopropiononitrile. 3-Aminopropiononitrile + L-Glutamate <=> gamma-Glutamyl-beta-aminopropiononitrile + H2O (R03971, EC 2.3.2.2). Catalysed by gamma-glutamyltranspeptidase / glutathione hydrolase: D558_2519.
Glycine <=> L-Serine. 5,10-Methylenetetrahydrofolate + Glycine + H2O <=> Tetrahydrofolate + L-Serine (R00945, EC 2.1.2.1). Catalysed by glycine hydroxymethyltransferase: D558_2023.

Name of this pathway: Cyanoamino acid metabolism - Bordetella holmesii 44057
KEGG pathway bhm00460
Class: Metabolism > Metabolism of other amino acids
